Cardiolipin Biosynthesis CL(18:4(6Z,9Z,12Z,15Z)/20:4(5Z,8Z,11Z,14Z)/20:4(5Z,8Z,11Z,14Z)/20:2(11Z,14Z)) (SMP0335669)

Organism: Mus musculus
Category: Metabolite Pathway / Metabolic

Reactions among these elements
1. Dihydroxyacetone phosphate + NADH => Glycerol 3-phosphate + NAD; catalysed by Glycerol-3-phosphate dehydrogenase [NAD(+)], cytoplasmic (Gpd1)
2. Stearidonoyl-CoA + Glycerol 3-phosphate => Coenzyme A + LysoPA(18:4(6Z,9Z,12Z,15Z)/0:0); catalysed by Glycerol-3-phosphate acyltransferase (Gpam)
3. LysoPA(18:4(6Z,9Z,12Z,15Z)/0:0) + Arachidonyl-CoA => Coenzyme A + PA(18:4(6Z,9Z,12Z,15Z)/20:4(5Z,8Z,11Z,14Z)); catalysed by 1-Acyl-sn-glycerol-3-phosphate acyltransferase epsilon

Proteins
Glycerol-3-phosphate dehydrogenase [NAD(+)], cytoplasmic (Gpd1, P13707); Glycerol-3-phosphate dehydrogenase [NAD(+)], cytoplasmic (Gpd1, Q5DTS5); 1-Acyl-sn-glycerol-3-phosphate acyltransferase epsilon (Agpat5, Q9D1E8); 1-acyl-sn-glycerol-3-phosphate acyltransferase epsilon (Agpat5, Q8CGN6); Phosphatidate cytidylyltransferase 2 (Cds2, Q99L43); Phosphatidate cytidylyltransferase 2 (Cds2, Q6NSU1); CDP-diacylglycerol--glycerol-3-phosphate 3-phosphatidyltransferase, mitochondrial (Pgs1, Q8BHF7); CDP-diacylglycerol--glycerol-3-phosphate 3-phosphatidyltransferase, mitochondrial (Pgs1, Q8R4R7); Phosphatidylglycerophosphatase and protein-tyrosine phosphatase 1 (Ptpmt1, Q66GT5); Phosphatidylglycerophosphatase and protein-tyrosine phosphatase 1 (Ptpmt1, Q9D622); Glycerol-3-phosphate acyltransferase; Cardiolipin synthase

Genes in the diagram
Gpam, Crls1

Metabolites
Arachidonyl-CoA; CDP-DG(20:4(5Z,8Z,11Z,14Z)/20:2(11Z,14Z)); Coenzyme A; Cytidine monophosphate; Cytidine triphosphate; Dihydroxyacetone phosphate; Glycerol 3-phosphate; Hydrogen Ion; LysoPA(18:4(6Z,9Z,12Z,15Z)/0:0); NAD; NADH; PA(18:4(6Z,9Z,12Z,15Z)/20:4(5Z,8Z,11Z,14Z)); PG(16:0/16:0); Phosphate; Pyrophosphate; Stearidonoyl-CoA; Water

Description
Cardiolipin (CL) is an important component of the inner mitochondrial membrane where it constitutes about 20% of the total lipid composition. It is essential for the optimal function of numerous enzymes that are involved in mitochondrial energy metabolism (Wikipedia). Cardiolipin biosynthesis occurs mainly in the mitochondria, but there also exists an alternative synthesis route for CDP-diacylglycerol that takes place in the endoplasmic reticulum. This second route may supplement this pathway. All membrane-localized enzymes are coloured dark green in the image. First, dihydroxyacetone phosphate (or glycerone phosphate) from glycolysis is used by the cytosolic enzyme glycerol-3-phosphate dehydrogenase [NAD(+)] to synthesize sn-glycerol 3-phosphate. Second, the mitochondrial outer membrane enzyme glycerol-3-phosphate acyltransferase esterifies an acyl-group to the sn-1 position of sn-glycerol 3-phosphate to form 1-acyl-sn-glycerol 3-phosphate (lysophosphatidic acid or LPA). Third, the enzyme 1-acyl-sn-glycerol-3-phosphate acyltransferase converts LPA into phosphatidic acid (PA or 1,2-diacyl-sn-glycerol 3-phosphate) by esterifying an acyl-group to the sn-2 position of the glycerol backbone. PA is then transferred to the inner mitochondrial membrane to continue cardiolipin synthesis. Fourth, magnesium-dependent phosphatidate cytidylyltransferase catalyzes the conversion of PA into CDP-diacylglycerol. Fifth, CDP-diacylglycerol--glycerol-3-phosphate 3-phosphatidyltransferase synthesizes phosphatidylglycerophosphate (PGP). Sixth, phosphatidylglycerophosphatase and protein-tyrosine phosphatase dephosphorylates PGP to form phosphatidylglycerol (PG). Last, cardiolipin synthase catalyzes the synthesis of cardiolipin by transferring a phosphatidyl group from a second CDP-diacylglycerol to PG. It requires a divalent metal cation cofactor.

References
PMID 3027100, PMID 3755721, PMID 3015943, PMID 1721057, PMID 16682971, PMID 16141072